Glycine, serine and threonine metabolism, Glyoxylate and dicarboxylate metabolism in an organism or community that the file does not name
Subsystem of Automatically generated from KEGG database (eljungqvist/eciGEL), a genome-scale metabolic model of an organism or community that the file does not name. It holds 8 reactions and 4 genes.

reaction | equation | compartment | EC | gene rule | PMID
D-Glycerate:NADP+ 2-oxidoreductase | NADP+ + D-Glycerate + 0.359992 prot_AKU26232.1 => NADPH + H+ + Hydroxypyruvate | cytosol | 1.1.1.79, 1.1.1.81 | IB49_06925 | -
D-Glycerate:NADP+ 2-oxidoreductase (reversible) | NADPH + H+ + Hydroxypyruvate + 0.843884 prot_AKU26232.1 => NADP+ + D-Glycerate | cytosol | 1.1.1.79, 1.1.1.81 | IB49_06925 | -
D-Glycerate:NADP+ 2-oxidoreductase | NADP+ + D-Glycerate + 0.189048 prot_AKU25598.1 => NADPH + H+ + Hydroxypyruvate | cytosol | 1.1.1.79, 1.1.1.81 | IB49_03020 | -
D-Glycerate:NADP+ 2-oxidoreductase (reversible) | NADPH + H+ + Hydroxypyruvate + 0.381416 prot_AKU25598.1 => NADP+ + D-Glycerate | cytosol | 1.1.1.79, 1.1.1.81 | IB49_03020 | -
D-Glycerate:NADP+ 2-oxidoreductase | NADP+ + D-Glycerate + 0.0546377 prot_AKU27941.1 => NADPH + H+ + Hydroxypyruvate | cytosol | 1.1.1.79, 1.1.1.81 | IB49_17995 | -
D-Glycerate:NADP+ 2-oxidoreductase (reversible) | NADPH + H+ + Hydroxypyruvate + 0.0566736 prot_AKU27941.1 => NADP+ + D-Glycerate | cytosol | 1.1.1.79, 1.1.1.81 | IB49_17995 | -
D-Glycerate:NADP+ 2-oxidoreductase | NADP+ + D-Glycerate + 0.283128 prot_AKU27097.1 => NADPH + H+ + Hydroxypyruvate | cytosol | 1.1.1.79, 1.1.1.81 | IB49_12460 | -
D-Glycerate:NADP+ 2-oxidoreductase (reversible) | NADPH + H+ + Hydroxypyruvate + 0.160842 prot_AKU27097.1 => NADP+ + D-Glycerate | cytosol | 1.1.1.79, 1.1.1.81 | IB49_12460 | -